AGORA2 Salmonella enterica subsp enterica serovar Agona str 31 H 09: Transport, periplasmatic (part 1 of 2)
Organism: Salmonella enterica subsp enterica serovar Agona str 31 H 09
434 reactions.

1. (S)-propane-1,2-diol diffusion extracellular to periplasm
   (S)-propane-1,2-diol [extracellular space] <-> (S)-propane-1,2-diol [periplasm]

2. S-Propane-1,2-diol facilitated transport, periplasmatic
   (S)-propane-1,2-diol [periplasm] <-> (S)-propane-1,2-diol [cytosol]

3. 1,5-Diaminopentane diffusion extracellular to periplasm
   1,5-Diaminopentane [extracellular space] <-> 1,5-Diaminopentane [periplasm]

4. Lysine/Cadaverine antiporter, periplasmatic
   1,5-Diaminopentane [cytosol] + proton [periplasm] + L-lysine [periplasm] <-> 1,5-Diaminopentane [periplasm] + proton [cytosol] + L-lysine [cytosol]

5. L-lysine reversible transport via proton symport, periplasmatic
   proton [periplasm] + L-lysine [periplasm] <-> proton [cytosol] + L-lysine [cytosol]

6. L-lysine transport out via proton antiport (cytoplasm to extracellular), periplasmatic
   proton [periplasm] + L-lysine [cytosol] -> proton [cytosol] + L-lysine [periplasm]

7. L-lysine diffusion extracellular to periplasm
   L-lysine [extracellular space] <-> L-lysine [periplasm]

8. 1,5-Diaminopentane (cadaverine) export, periplasmatic
   1,5-Diaminopentane [cytosol] -> 1,5-Diaminopentane [periplasm]

9. 2-Dehydro-3-deoxy-D-gluconate diffusion extracellular to periplasm
   2-Dehydro-3-deoxy-D-gluconate [extracellular space] <-> 2-Dehydro-3-deoxy-D-gluconate [periplasm]

10. 2-dehydro-3-deoxy-D-gluconate transport via proton symport, reversible, periplasmatic
   2-Dehydro-3-deoxy-D-gluconate [periplasm] + proton [periplasm] <-> 2-Dehydro-3-deoxy-D-gluconate [cytosol] + proton [cytosol]

11. 2-Demethylmenaquinone 8 diffusion extracellular to periplasm
   2-Demethylmenaquinone 8 [extracellular space] <-> 2-Demethylmenaquinone 8 [periplasm]

12. 2-Demethylmenaquinone 8 uptake via ABC transporter, periplasmatic
   2-Demethylmenaquinone 8 [periplasm] + ATP [cytosol] + Water [cytosol] -> 2-Demethylmenaquinone 8 [cytosol] + ADP [cytosol] + proton [cytosol] + hydrogenphosphate [cytosol]

13. (3,4-dihydroxyphenyl)acetate diffusion extracellular to periplasm
   (3,4-dihydroxyphenyl)acetate [extracellular space] <-> (3,4-dihydroxyphenyl)acetate [periplasm]

14. (3,4-dihydroxyphenyl)acetate transport in via proton symport reversible, periplasmatic
   (3,4-dihydroxyphenyl)acetate [periplasm] + proton [periplasm] <-> (3,4-dihydroxyphenyl)acetate [cytosol] + proton [cytosol]

15. L-dopa diffusion extracellular to periplasm
   L-dopa [extracellular space] <-> L-dopa [periplasm]

16. L-Dopa/Dopamine antiport, periplasmatic
   L-dopa [periplasm] + Dopamine [cytosol] <-> L-dopa [cytosol] + Dopamine [periplasm]

17. Dopamine diffusion extracellular to periplasm
   Dopamine [extracellular space] <-> Dopamine [periplasm]

18. 3-Hydroxyphenylacetate diffusion extracellular to periplasm
   3-Hydroxyphenylacetate [extracellular space] <-> 3-Hydroxyphenylacetate [periplasm]

19. 3-Hydroxyphenylacetate transport in via proton symport reversible, periplasmatic
   3-Hydroxyphenylacetate [periplasm] + proton [periplasm] <-> 3-Hydroxyphenylacetate [cytosol] + proton [cytosol]

20. 4-Aminobutanoate diffusion extracellular to periplasm
   4-Aminobutanoate [extracellular space] <-> 4-Aminobutanoate [periplasm]

21. Transport of 4-Aminobutyrate  via Proton Symport, Reversible, periplasmatic
   4-Aminobutanoate [periplasm] + proton [periplasm] <-> 4-Aminobutanoate [cytosol] + proton [cytosol]

22. 5-aminosalicylic acid (Mesalamine) diffusion extracellular to periplasm
   5-Aminosalicylic Acid (Mesalamine) [extracellular space] <-> 5-Aminosalicylic Acid (Mesalamine) [periplasm]

23. 5-aminosalicylic acid permease, periplasmatic
   5-Aminosalicylic Acid (Mesalamine) [periplasm] <-> 5-Aminosalicylic Acid (Mesalamine) [cytosol]

24. 5-Fluorouracil diffusion extracellular to periplasm
   5-Fluorouracil [extracellular space] <-> 5-Fluorouracil [periplasm]

25. 5-Fluorouracil transport via Faciliated Diffusion, periplasmatic
   5-Fluorouracil [periplasm] <-> 5-Fluorouracil [cytosol]

26. 7-Aminoclonazepam diffusion extracellular to periplasm
   7-Aminoclonazepam [extracellular space] <-> 7-Aminoclonazepam [periplasm]

27. N-Acetyl-5-Aminosalicylic Acid permease, periplasmatic
   N-Acetyl-5-Aminosalicylic Acid [cytosol] <-> N-Acetyl-5-Aminosalicylic Acid [periplasm]

28. N-Acetyl-5-Aminosalicylic Acid diffusion extracellular to periplasm
   N-Acetyl-5-Aminosalicylic Acid [extracellular space] <-> N-Acetyl-5-Aminosalicylic Acid [periplasm]

29. acetaldehyde diffusion extracellular to periplasm
   Acetaldehyde [extracellular space] <-> Acetaldehyde [periplasm]

30. Acetaldehyde Reversible Transport, periplasmatic
   Acetaldehyde [periplasm] <-> Acetaldehyde [cytosol]

31. N-acetyl-D-glucosamine diffusion extracellular to periplasm
   N-acetyl-D-glucosamine [extracellular space] <-> N-acetyl-D-glucosamine [periplasm]

32. N-acetylglucosamine transport via proton symport irreversible, periplasmatic
   N-acetyl-D-glucosamine [periplasm] + proton [periplasm] -> N-acetyl-D-glucosamine [cytosol] + proton [cytosol]

33. N-Acetyl-D-glucosamine transport via PEP:Pyr PTS, periplasmatic
   N-acetyl-D-glucosamine [periplasm] + Phosphoenolpyruvate [cytosol] -> N-acetyl-D-glucosamine 6-phosphate(2-) [cytosol] + Pyruvate [cytosol]

34. Transport of Pyruvate Reversible via Proton Symport, periplasmatic
   proton [periplasm] + Pyruvate [periplasm] <-> proton [cytosol] + Pyruvate [cytosol]

35. N-Acetylisoniazid permease, periplasmatic
   N-Acetylisoniazid [cytosol] <-> N-Acetylisoniazid [periplasm]

36. N-Acetylisoniazid diffusion extracellular to periplasm
   N-Acetylisoniazid [extracellular space] <-> N-Acetylisoniazid [periplasm]

37. N-acetylneuraminate diffusion extracellular to periplasm
   N-acetylneuraminate [extracellular space] <-> N-acetylneuraminate [periplasm]

38. N-acetylneuraminic acid uptake via ABC transporter, periplasmatic
   N-acetylneuraminate [periplasm] + ATP [cytosol] + Water [cytosol] -> N-acetylneuraminate [cytosol] + ADP [cytosol] + proton [cytosol] + hydrogenphosphate [cytosol]

39. acetate diffusion extracellular to periplasm
   Acetate [extracellular space] <-> Acetate [periplasm]

40. acetate transporter, periplasmatic
   Acetate [periplasm] <-> Acetate [cytosol]

41. Adenine diffusion extracellular to periplasm
   Adenine [extracellular space] <-> Adenine [periplasm]

42. Adenosine diffusion extracellular to periplasm
   Adenosine [extracellular space] <-> Adenosine [periplasm]

43. Adenosine Transport Cnt3, periplasmatic
   Adenosine [periplasm] + proton [periplasm] <-> Adenosine [cytosol] + proton [cytosol]

44. Adenosylcobalamin diffusion extracellular to periplasm
   Adenosylcobalamin [extracellular space] <-> Adenosylcobalamin [periplasm]

45. 2-Oxoglutarate diffusion extracellular to periplasm
   2-Oxoglutarate [extracellular space] <-> 2-Oxoglutarate [periplasm]

46. 2-oxoglutarate reversible transport via symport, periplasmatic
   2-Oxoglutarate [periplasm] + proton [periplasm] <-> 2-Oxoglutarate [cytosol] + proton [cytosol]

47. L-alanyl-L-aspartate diffusion extracellular to periplasm
   L-alanyl-L-aspartate [extracellular space] <-> L-alanyl-L-aspartate [periplasm]

48. L-alanyl-L-aspartate transport via ABC system, periplasmatic
   L-alanyl-L-aspartate [periplasm] + ATP [cytosol] + Water [cytosol] -> ADP [cytosol] + L-alanyl-L-aspartate [cytosol] + proton [cytosol] + hydrogenphosphate [cytosol]

49. L-alanyl-L-glutamine diffusion extracellular to periplasm
   L-alanyl-L-glutamine [extracellular space] <-> L-alanyl-L-glutamine [periplasm]

50. L-alanyl-L-glutamine transport via ABC system, periplasmatic
   L-alanyl-L-glutamine [periplasm] + ATP [cytosol] + Water [cytosol] -> ADP [cytosol] + L-alanyl-L-glutamine [cytosol] + proton [cytosol] + hydrogenphosphate [cytosol]

51. L-alanyl-L-glutamate diffusion extracellular to periplasm
   L-alanyl-L-glutamate [extracellular space] <-> L-alanyl-L-glutamate [periplasm]

52. L-alanyl-L-glutamate transport via ABC system, periplasmatic
   L-alanyl-L-glutamate [periplasm] + ATP [cytosol] + Water [cytosol] -> ADP [cytosol] + L-alanyl-L-glutamate [cytosol] + proton [cytosol] + hydrogenphosphate [cytosol]

53. L-alanylglycine diffusion extracellular to periplasm
   L-alanylglycine [extracellular space] <-> L-alanylglycine [periplasm]

54. L-alanylglycine transport via ABC system, periplasmatic
   L-alanylglycine [periplasm] + ATP [cytosol] + Water [cytosol] -> ADP [cytosol] + L-alanylglycine [cytosol] + proton [cytosol] + hydrogenphosphate [cytosol]

55. L-alanyl-L-histidine diffusion extracellular to periplasm
   L-alanyl-L-histidine [extracellular space] <-> L-alanyl-L-histidine [periplasm]

56. L-alanyl-L-histidine transport via ABC system, periplasmatic
   L-alanyl-L-histidine [periplasm] + ATP [cytosol] + Water [cytosol] -> ADP [cytosol] + L-alanyl-L-histidine [cytosol] + proton [cytosol] + hydrogenphosphate [cytosol]

57. L-alanyl-L-leucine diffusion extracellular to periplasm
   L-alanyl-L-leucine [extracellular space] <-> L-alanyl-L-leucine [periplasm]

58. L-alanyl-L-leucine transport via ABC system, periplasmatic
   L-alanyl-L-leucine [periplasm] + ATP [cytosol] + Water [cytosol] -> ADP [cytosol] + L-alanyl-L-leucine [cytosol] + proton [cytosol] + hydrogenphosphate [cytosol]

59. L-alanyl-L-threonine diffusion extracellular to periplasm
   L-alanyl-L-threonine [extracellular space] <-> L-alanyl-L-threonine [periplasm]

60. L-alanyl-L-threonine transport via ABC system, periplasmatic
   L-alanyl-L-threonine [periplasm] + ATP [cytosol] + Water [cytosol] -> ADP [cytosol] + L-alanyl-L-threonine [cytosol] + proton [cytosol] + hydrogenphosphate [cytosol]

61. D-alanine diffusion extracellular to periplasm
   D-alanine [extracellular space] <-> D-alanine [periplasm]

62. D-Alanine Transport via Proton Symport, periplasmatic
   D-alanine [periplasm] + proton [periplasm] <-> D-alanine [cytosol] + proton [cytosol]

63. L-alanine diffusion extracellular to periplasm
   L-alanine [extracellular space] <-> L-alanine [periplasm]

64. Transport of Alanine via Pat4, periplasmatic
   L-alanine [periplasm] <-> L-alanine [cytosol]

65. L-alanine transport in via proton symport, periplasmatic
   L-alanine [periplasm] + proton [periplasm] -> L-alanine [cytosol] + proton [cytosol]

66. Allantoin diffusion extracellular to periplasm
   Allantoin [extracellular space] <-> Allantoin [periplasm]

67. Allatoin transport in via proton symport, periplasmatic
   Allantoin [periplasm] + proton [periplasm] <-> Allantoin [cytosol] + proton [cytosol]

68. 7-Amino Nitrozepam diffusion extracellular to periplasm
   7-Amino Nitrozepam [extracellular space] <-> 7-Amino Nitrozepam [periplasm]

69. Arabinotriose diffusion extracellular to periplasm
   Arabinotriose [extracellular space] <-> Arabinotriose [periplasm]

70. L-arabinose diffusion extracellular to periplasm
   L-arabinose [extracellular space] <-> L-arabinose [periplasm]

71. L-arabinose transport via ABC system, periplasmatic, EC 3.6.3.17
   L-arabinose [periplasm] + ATP [cytosol] + Water [cytosol] -> ADP [cytosol] + L-arabinose [cytosol] + proton [cytosol] + hydrogenphosphate [cytosol]

72. Arbutin diffusion extracellular to periplasm
   Arbutin [extracellular space] <-> Arbutin [periplasm]

73. arbutin transport via PEP:Pyr PTS, periplasmatic
   Arbutin [periplasm] + Phosphoenolpyruvate [cytosol] -> Arbutin 6-phosphate [cytosol] + Pyruvate [cytosol]

74. L-arginine diffusion extracellular to periplasm
   L-arginine [extracellular space] <-> L-arginine [periplasm]

75. Y+Lat2 Utilized Transport, periplasmatic
   L-arginine [periplasm] + Ornithine [cytosol] <-> L-arginine [cytosol] + Ornithine [periplasm]

76. ornithine transport via ABC system, periplasmatic, EC 3.6.3.21
   ATP [cytosol] + Water [cytosol] + Ornithine [periplasm] -> ADP [cytosol] + proton [cytosol] + Ornithine [cytosol] + hydrogenphosphate [cytosol]

77. orntithine reversible transport in via proton symport, periplasmatic
   proton [periplasm] + Ornithine [periplasm] <-> proton [cytosol] + Ornithine [cytosol]

78. putrescine/ornithine antiporter, periplasmatic
   Ornithine [cytosol] + Putrescine [periplasm] <-> Ornithine [periplasm] + Putrescine [cytosol]

79. Ornithine diffusion extracellular to periplasm
   Ornithine [extracellular space] <-> Ornithine [periplasm]

80. L-aspartate diffusion extracellular to periplasm
   L-aspartate [extracellular space] <-> L-aspartate [periplasm]

81. L-aspartate transport via ABC system, periplasmatic, EC 3.6.3.21
   L-aspartate [periplasm] + ATP [cytosol] + Water [cytosol] -> ADP [cytosol] + L-aspartate [cytosol] + proton [cytosol] + hydrogenphosphate [cytosol]

82. Aspartate transport via proton symport (2 H) irreversible, periplasmatic
   L-aspartate [periplasm] + 2 proton [periplasm] -> L-aspartate [cytosol] + 2 proton [cytosol]

83. L-asparate transport via proton symport (3 H), periplasmatic
   L-aspartate [periplasm] + 3 proton [periplasm] -> L-aspartate [cytosol] + 3 proton [cytosol]

84. Benzamide transport via proton symport, periplasm
   Benzamide [periplasm] + proton [periplasm] <-> Benzamide [cytosol] + proton [cytosol]

85. beta-glucuronidase reaction product export Benzoate, periplasmatic
   benzoate [cytosol] -> benzoate [periplasm]

86. benzoate diffusion extracellular to periplasm
   benzoate [extracellular space] <-> benzoate [periplasm]

87. chenodeoxycholate diffusion extracellular to periplasm
   chenodeoxycholate [extracellular space] <-> chenodeoxycholate [periplasm]

88. calcium(2+) diffusion extracellular to periplasm, EC 3.6.3.8
   calcium(2+) [extracellular space] <-> calcium(2+) [periplasm]

89. Calcium transport via proton antiport, irreversible, periplasmatic
   calcium(2+) [periplasm] + proton [cytosol] -> calcium(2+) [cytosol] + proton [periplasm]

90. Cob(I)alamin diffusion extracellular to periplasm
   Cob(I)alamin [extracellular space] <-> Cob(I)alamin [periplasm]

91. Cob(1)alamin transport via ABC system, periplasmatic, EC 3.6.3.33
   ATP [cytosol] + Cob(I)alamin [periplasm] + Water [cytosol] -> ADP [cytosol] + Cob(I)alamin [cytosol] + proton [cytosol] + hydrogenphosphate [cytosol]

92. Cobalamin secretion, periplasmatic
   Cob(I)alamin [cytosol] -> Cob(I)alamin [periplasm]

93. Cob(II)alamin diffusion extracellular to periplasm
   Cob(II)alamin [extracellular space] <-> Cob(II)alamin [periplasm]

94. Cob(II)alamin transport via ABC system, periplasmatic
   ATP [cytosol] + Cob(II)alamin [periplasm] + Water [cytosol] -> ADP [cytosol] + Cob(II)alamin [cytosol] + proton [cytosol] + hydrogenphosphate [cytosol]

95. Release of B12 by SIMPle Diffusion, periplasmatic
   Adenosylcobalamin [cytosol] -> Adenosylcobalamin [periplasm]

96. cadmium transport out via ABC system, periplasmatic
   ATP [cytosol] + Cadmium [cytosol] + Water [cytosol] -> ADP [cytosol] + Cadmium [periplasm] + proton [cytosol] + hydrogenphosphate [cytosol]

97. Cadmium diffusion extracellular to periplasm
   Cadmium [extracellular space] <-> Cadmium [periplasm]

98. L-cysteinylglycine diffusion extracellular to periplasm
   L-cysteinylglycine [extracellular space] <-> L-cysteinylglycine [periplasm]

99. L-cysteinylglycine transport via ABC system, periplasmatic
   ATP [cytosol] + L-cysteinylglycine [periplasm] + Water [cytosol] -> ADP [cytosol] + L-cysteinylglycine [cytosol] + proton [cytosol] + hydrogenphosphate [cytosol]

100. Chloramphenicol diffusion extracellular to periplasm
   Chloramphenicol [extracellular space] <-> Chloramphenicol [periplasm]

101. Cholate diffusion extracellular to periplasm
   Cholate [extracellular space] <-> Cholate [periplasm]

102. Citrate diffusion extracellular to periplasm
   Citrate [extracellular space] <-> Citrate [periplasm]

103. citrate transport in via proton symport, periplasmatic
   Citrate [periplasm] + proton [periplasm] -> Citrate [cytosol] + proton [cytosol]

104. Citrate transport via succinate antiport, periplasmatic
   Citrate [periplasm] + Succinate [cytosol] <-> Citrate [cytosol] + Succinate [periplasm]

105. succinate transport via proton symport (2 H), periplasmatic
   2 proton [periplasm] + Succinate [periplasm] -> 2 proton [cytosol] + Succinate [cytosol]

106. Succinate transport via diffusion, periplasmatic
   Succinate [cytosol] <-> Succinate [periplasm]

107. Succintate transport via proton symport (3 H), periplasmatic
   3 proton [periplasm] + Succinate [periplasm] -> 3 proton [cytosol] + Succinate [cytosol]

108. Succinate diffusion extracellular to periplasm
   Succinate [extracellular space] <-> Succinate [periplasm]

109. Chloride diffusion extracellular to periplasm
   Chloride [extracellular space] <-> Chloride [periplasm]

110. Major Facilitator(MFS) TCDB:2.A.1.14.6, periplasmatic
   Chloride [periplasm] <-> Chloride [cytosol]

111. carbon dioxide diffusion extracellular to periplasm
   Carbon dioxide [extracellular space] <-> Carbon dioxide [periplasm]

112. CO2 Transporter via Diffusion, periplasmatic
   Carbon dioxide [periplasm] <-> Carbon dioxide [cytosol]

113. Co2+ diffusion extracellular to periplasm
   Co2+ [extracellular space] <-> Co2+ [periplasm]

114. cobalt transport in/out via permease (no H+), periplasmatic
   Co2+ [cytosol] <-> Co2+ [periplasm]

115. L-Carnitine diffusion extracellular to periplasm
   L-Carnitine [extracellular space] <-> L-Carnitine [periplasm]

116. Carnitine/butyrobetaine antiporter, periplasmatic
   L-Carnitine [periplasm] + gamma-butyrobetaine [cytosol] <-> L-Carnitine [cytosol] + gamma-butyrobetaine [periplasm]

117. gamma-butyrobetaine diffusion extracellular to periplasm
   gamma-butyrobetaine [extracellular space] <-> gamma-butyrobetaine [periplasm]

118. cytosine diffusion extracellular to periplasm
   cytosine [extracellular space] <-> cytosine [periplasm]

119. cytosine transport in via proton symport, periplasmatic
   cytosine [periplasm] + proton [periplasm] -> cytosine [cytosol] + proton [cytosol]

120. crotonobetaine diffusion extracellular to periplasm
   crotonobetaine [extracellular space] <-> crotonobetaine [periplasm]

121. Crotonobetaine transport, periplasmatic
   crotonobetaine [cytosol] -> crotonobetaine [periplasm]

122. Cu2+ diffusion extracellular to periplasm
   Cu2+ [extracellular space] <-> Cu2+ [periplasm]

123. Copper transport via ABC system, periplasmatic
   ATP [cytosol] + Cu2+ [periplasm] + Water [cytosol] -> ADP [cytosol] + Cu2+ [cytosol] + proton [cytosol] + hydrogenphosphate [cytosol]

124. Copper export via ATPase, periplasmatic
   ATP [cytosol] + Cu2+ [cytosol] + Water [cytosol] -> ADP [cytosol] + Cu2+ [periplasm] + proton [cytosol] + hydrogenphosphate [cytosol]

125. L-cysteine diffusion extracellular to periplasm
   L-cysteine [extracellular space] <-> L-cysteine [periplasm]

126. L-cysteine reversible transport via proton symport, periplasmatic
   L-cysteine [periplasm] + proton [periplasm] <-> L-cysteine [cytosol] + proton [cytosol]

127. Cytidine diffusion extracellular to periplasm
   Cytidine [extracellular space] <-> Cytidine [periplasm]

128. Cytidine Transport in via Proton Symport, Reversible, periplasmatic
   Cytidine [periplasm] + proton [periplasm] <-> Cytidine [cytosol] + proton [cytosol]

129. Clonazepam diffusion extracellular to periplasm
   Clonazepam [extracellular space] <-> Clonazepam [periplasm]

130. 2-deoxyadenosine diffusion extracellular to periplasm
   2-deoxyadenosine [extracellular space] <-> 2-deoxyadenosine [periplasm]

131. deoxyadenosine transport in via proton symport reversible, periplasmatic
   2-deoxyadenosine [periplasm] + proton [periplasm] <-> 2-deoxyadenosine [cytosol] + proton [cytosol]

132. deoxycholic acid diffusion extracellular to periplasm
   deoxycholic acid [extracellular space] <-> deoxycholic acid [periplasm]

133. Deoxycytidine diffusion extracellular to periplasm
   Deoxycytidine [extracellular space] <-> Deoxycytidine [periplasm]

134. deoxycytidine transport in via proton symport reversible, periplasmatic
   Deoxycytidine [periplasm] + proton [periplasm] <-> Deoxycytidine [cytosol] + proton [cytosol]

135. Gemcitabine diffusion extracellular to periplasm
   Gemcitabine [extracellular space] <-> Gemcitabine [periplasm]

136. Cytidine Deaminase (Gemcitabine), periplasmatic
   Gemcitabine + Water + proton -> 2,2-Difluorodeoxyuridine + Ammonium  (periplasm)

137. 2,2-Difluorodeoxyuridine diffusion extracellular to periplasm
   2,2-Difluorodeoxyuridine [extracellular space] <-> 2,2-Difluorodeoxyuridine [periplasm]

138. glycochenodeoxycholate diffusion extracellular to periplasm
   glycochenodeoxycholate [extracellular space] <-> glycochenodeoxycholate [periplasm]

139. Deoxyguanosine diffusion extracellular to periplasm
   Deoxyguanosine [extracellular space] <-> Deoxyguanosine [periplasm]

140. deoxyguanosine transport in via proton symport, periplasmatic
   Deoxyguanosine [periplasm] + proton [periplasm] -> Deoxyguanosine [cytosol] + proton [cytosol]

141. Deoxyinosine diffusion extracellular to periplasm
   Deoxyinosine [extracellular space] <-> Deoxyinosine [periplasm]

142. deoxyinosine transport in via proton symport, periplasmatic
   Deoxyinosine [periplasm] + proton [periplasm] -> Deoxyinosine [cytosol] + proton [cytosol]

143. Dimethyl sulfoxide diffusion extracellular to periplasm
   Dimethyl sulfoxide [extracellular space] <-> Dimethyl sulfoxide [periplasm]

144. Dimethyl sulfide diffusion extracellular to periplasm
   Dimethyl sulfide [extracellular space] <-> Dimethyl sulfide [periplasm]

145. 2-deoxy-D-ribose diffusion extracellular to periplasm
   2-deoxy-D-ribose [extracellular space] <-> 2-deoxy-D-ribose [periplasm]

146. Deoxyribose transport via ABC system, periplasmatic
   ATP [cytosol] + 2-deoxy-D-ribose [periplasm] + Water [cytosol] -> ADP [cytosol] + 2-deoxy-D-ribose [cytosol] + proton [cytosol] + hydrogenphosphate [cytosol]

147. Deoxyuridine diffusion extracellular to periplasm
   Deoxyuridine [extracellular space] <-> Deoxyuridine [periplasm]

148. deoxyuridine transport in via proton symport, periplasmatic
   Deoxyuridine [periplasm] + proton [periplasm] -> Deoxyuridine [cytosol] + proton [cytosol]

149. etha[c] diffusion extracellular to periplasm
   Ethanolamine [extracellular space] <-> Ethanolamine [periplasm]

150. Ethanolamine transport in via proton symport, periplasmatic
   Ethanolamine [periplasm] + proton [periplasm] -> Ethanolamine [cytosol] + proton [cytosol]

151. ethanol diffusion extracellular to periplasm
   Ethanol [extracellular space] <-> Ethanol [periplasm]

152. ethanol reversible transport via proton symport, periplasmatic
   Ethanol [periplasm] + proton [periplasm] <-> Ethanol [cytosol] + proton [cytosol]

153. 5-Fluorocytosine diffusion extracellular to periplasm
   5-Fluorocytosine [extracellular space] <-> 5-Fluorocytosine [periplasm]

154. 5-fluorocytosine transport via Faciliated Diffusion, periplasmatic
   5-Fluorocytosine [periplasm] <-> 5-Fluorocytosine [cytosol]

155. Fe2+ diffusion extracellular to periplasm
   Fe2+ [extracellular space] <-> Fe2+ [periplasm]

156. iron (II) transport via ABC system, periplasmatic
   ATP [cytosol] + Fe2+ [periplasm] + Water [cytosol] -> ADP [cytosol] + Fe2+ [cytosol] + proton [cytosol] + hydrogenphosphate [cytosol]

157. Fe3+ diffusion extracellular to periplasm
   Fe3+ [extracellular space] <-> Fe3+ [periplasm]

158. iron (III) transport via ABC system, periplasmatic, EC 3.6.3.30
   ATP [cytosol] + Fe3+ [periplasm] + Water [cytosol] -> ADP [cytosol] + Fe3+ [cytosol] + proton [cytosol] + hydrogenphosphate [cytosol]

159. Ferrichrome diffusion extracellular to periplasm
   Ferrichrome [extracellular space] <-> Ferrichrome [periplasm]

160. Ferrichrome transport via ABC module, periplasmatic, EC 3.6.3.34
   ATP [cytosol] + Ferrichrome [periplasm] + Water [cytosol] -> ADP [cytosol] + Ferrichrome [cytosol] + proton [cytosol] + hydrogenphosphate [cytosol]

161. Formate diffusion extracellular to periplasm
   Formate [extracellular space] <-> Formate [periplasm]

162. formate transport in via proton symport, periplasmatic
   Formate [periplasm] + proton [periplasm] <-> Formate [cytosol] + proton [cytosol]

163. D-Fructose diffusion extracellular to periplasm
   D-Fructose [extracellular space] <-> D-Fructose [periplasm]

164. D-fructose transport via PEP:Pyr PTS, periplasmatic
   D-Fructose [periplasm] + Phosphoenolpyruvate [cytosol] -> D-Fructose 1-phosphate [cytosol] + Pyruvate [cytosol]

165. L-Fucose 1-phosphate diffusion extracellular to periplasm
   L-Fucose 1-phosphate [extracellular space] <-> L-Fucose 1-phosphate [periplasm]

166. Fucose 1-phosphate transport via phosphate antiport, periplasmatic
   L-Fucose 1-phosphate [periplasm] + 2 hydrogenphosphate [cytosol] <-> L-Fucose 1-phosphate [cytosol] + 2 hydrogenphosphate [periplasm]

167. L-fucose diffusion extracellular to periplasm
   L-fucose [extracellular space] <-> L-fucose [periplasm]

168. L-fucose transport via proton symport (2 per proton), periplasmatic
   2 L-fucose [periplasm] + proton [periplasm] <-> 2 L-fucose [cytosol] + proton [cytosol]

169. Fumarate diffusion extracellular to periplasm
   Fumarate [extracellular space] <-> Fumarate [periplasm]

170. Fumarate transport via proton symport (2 H), periplasmatic
   Fumarate [periplasm] + 2 proton [periplasm] -> Fumarate [cytosol] + 2 proton [cytosol]

171. fumarate reversible transport via symport, periplasmatic
   Fumarate [periplasm] + proton [periplasm] <-> Fumarate [cytosol] + proton [cytosol]

172. D-Glucose 6-phosphate diffusion extracellular to periplasm
   D-Glucose 6-phosphate [extracellular space] <-> D-Glucose 6-phosphate [periplasm]

173. Glucose-6-phosphate transport via phosphate antiport, periplasmatic
   D-Glucose 6-phosphate [periplasm] + 2 hydrogenphosphate [cytosol] -> D-Glucose 6-phosphate [cytosol] + 2 hydrogenphosphate [periplasm]

174. D-Galactarate diffusion extracellular to periplasm
   D-Galactarate [extracellular space] <-> D-Galactarate [periplasm]

175. galactarate transport in via proton symport, periplasmatic
   D-Galactarate [periplasm] + proton [periplasm] <-> D-Galactarate [cytosol] + proton [cytosol]

176. galactitol diffusion extracellular to periplasm
   galactitol [extracellular space] <-> galactitol [periplasm]

177. Galactitol transport via PEP:Pyr PTS, periplasmatic
   galactitol [periplasm] + Phosphoenolpyruvate [cytosol] -> Galactitol 1-phosphate [cytosol] + Pyruvate [cytosol]

178. galacturonate transport in via proton symport, periplasmatic
   D-Galacturonate [cytosol] + proton [cytosol] <-> D-Galacturonate [periplasm] + proton [periplasm]

179. D-Galacturonate diffusion extracellular to periplasm
   D-Galacturonate [extracellular space] <-> D-Galacturonate [periplasm]

180. D-Galactose diffusion extracellular to periplasm
   D-Galactose [extracellular space] <-> D-Galactose [periplasm]

181. D-galactose transport via ABC system, periplasmatic, EC 3.6.3.17
   ATP [cytosol] + D-Galactose [periplasm] + Water [cytosol] -> ADP [cytosol] + D-Galactose [cytosol] + proton [cytosol] + hydrogenphosphate [cytosol]

182. D-Galactose Transport via Proton Symport, periplasmatic
   D-Galactose [periplasm] + 2 proton [periplasm] <-> D-Galactose [cytosol] + 2 proton [cytosol]

183. D-Glucosamine diffusion extracellular to periplasm
   D-Glucosamine [extracellular space] <-> D-Glucosamine [periplasm]

184. D-glucosamine transport via PEP:Pyr PTS, periplasmatic
   D-Glucosamine [periplasm] + Phosphoenolpyruvate [cytosol] -> D-Glucosamine 6-phosphate [cytosol] + Pyruvate [cytosol]

185. glucosamine transport (proton symport), periplasmatic
   D-Glucosamine [periplasm] + proton [periplasm] <-> D-Glucosamine [cytosol] + proton [cytosol]

186. gamma-butyrobetaine transport, periplasmatic
   gamma-butyrobetaine [cytosol] -> gamma-butyrobetaine [periplasm]

187. glycolaldehyde diffusion extracellular to periplasm
   glycolaldehyde [extracellular space] <-> glycolaldehyde [periplasm]

188. Glycoaldehydye reversible transport, periplasmatic
   glycolaldehyde [periplasm] <-> glycolaldehyde [cytosol]

189. Glycocholate diffusion extracellular to periplasm
   glycocholate [extracellular space] <-> glycocholate [periplasm]

190. D-gluconate diffusion extracellular to periplasm
   D-gluconate [extracellular space] <-> D-gluconate [periplasm]

191. D-gluconate transport via proton symport, reversible, periplasmatic
   D-gluconate [periplasm] + proton [periplasm] <-> D-gluconate [cytosol] + proton [cytosol]

192. D-glucarate(2-) diffusion extracellular to periplasm
   D-glucarate(2-) [extracellular space] <-> D-glucarate(2-) [periplasm]

193. glucarate transport in via proton symport, periplasmatic
   D-glucarate(2-) [periplasm] + proton [periplasm] <-> D-glucarate(2-) [cytosol] + proton [cytosol]

194. D-glucuronate diffusion extracellular to periplasm
   D-glucuronate [extracellular space] <-> D-glucuronate [periplasm]

195. glucuronate transport in via proton symport, periplasmatic
   D-glucuronate [periplasm] + proton [periplasm] <-> D-glucuronate [cytosol] + proton [cytosol]

196. D-glucose diffusion extracellular to periplasm
   D-glucose [extracellular space] <-> D-glucose [periplasm]

197. D-glucose transport via ABC system, periplasmatic, EC 3.6.3.17
   ATP [cytosol] + D-glucose [periplasm] + Water [cytosol] -> ADP [cytosol] + D-glucose [cytosol] + proton [cytosol] + hydrogenphosphate [cytosol]

198. D-glucose transport via PEP:Pyr PTS, periplasmatic
   D-glucose [periplasm] + Phosphoenolpyruvate [cytosol] -> D-Glucose 6-phosphate [cytosol] + Pyruvate [cytosol]

199. D-glucose transport in via proton symport, periplasmatic
   D-glucose [periplasm] + proton [periplasm] -> D-glucose [cytosol] + proton [cytosol]

200. L-glutamine diffusion extracellular to periplasm
   L-glutamine [extracellular space] <-> L-glutamine [periplasm]

201. L-glutamine transport via ABC system, periplasmatic, EC 3.6.3.21
   ATP [cytosol] + L-glutamine [periplasm] + Water [cytosol] -> ADP [cytosol] + L-glutamine [cytosol] + proton [cytosol] + hydrogenphosphate [cytosol]

202. L-glutamate diffusion extracellular to periplasm
   L-glutamate [extracellular space] <-> L-glutamate [periplasm]

203. L-glutamate transport via ABC system, periplasmatic, EC 3.6.3.21
   ATP [cytosol] + L-glutamate [periplasm] + Water [cytosol] -> ADP [cytosol] + L-glutamate [cytosol] + proton [cytosol] + hydrogenphosphate [cytosol]

204. L-glutamate transport via proton symport, reversible, periplasmatic
   L-glutamate [periplasm] + proton [periplasm] <-> L-glutamate [cytosol] + proton [cytosol]

205. Major Facilitator (Mfs) Tcdb:2.A.18.6.3, periplasmatic
   L-glutamate [periplasm] + Sodium [periplasm] -> L-glutamate [cytosol] + Sodium [cytosol]

206. Glycyl-L-asparagine diffusion extracellular to periplasm
   Glycyl-L-asparagine [extracellular space] <-> Glycyl-L-asparagine [periplasm]

207. Glycyl-L-asparagine transport via ABC system, periplasmatic
   ATP [cytosol] + Glycyl-L-asparagine [periplasm] + Water [cytosol] -> ADP [cytosol] + Glycyl-L-asparagine [cytosol] + proton [cytosol] + hydrogenphosphate [cytosol]

208. Glycyl-L-aspartate diffusion extracellular to periplasm
   Glycyl-L-aspartate [extracellular space] <-> Glycyl-L-aspartate [periplasm]

209. Glycyl-L-aspartate transport via ABC system, periplasmatic
   ATP [cytosol] + Glycyl-L-aspartate [periplasm] + Water [cytosol] -> ADP [cytosol] + Glycyl-L-aspartate [cytosol] + proton [cytosol] + hydrogenphosphate [cytosol]

210. glycine betaine diffusion extracellular to periplasm
   glycine betaine [extracellular space] <-> glycine betaine [periplasm]

211. Glycine betaine transport via ABC system, periplasmatic
   ATP [cytosol] + glycine betaine [periplasm] + Water [cytosol] -> ADP [cytosol] + glycine betaine [cytosol] + proton [cytosol] + hydrogenphosphate [cytosol]

212. Glycerol 3-phosphate diffusion extracellular to periplasm
   Glycerol 3-phosphate [extracellular space] <-> Glycerol 3-phosphate [periplasm]

213. sn-Glycerol 3-phosphate transport via ABC system, periplasmatic, EC 3.6.3.20
   ATP [cytosol] + Glycerol 3-phosphate [periplasm] + Water [cytosol] -> ADP [cytosol] + Glycerol 3-phosphate [cytosol] + proton [cytosol] + hydrogenphosphate [cytosol]

214. glycerol-3-phosphate transport in via proton symport irreversible, periplasmatic
   Glycerol 3-phosphate [periplasm] + proton [periplasm] -> Glycerol 3-phosphate [cytosol] + proton [cytosol]